Reactions with no subsystem in Sutterella wadsworthensis 2 (metagenomic species pangenome msp_0280) (part 1 of 3)
Subsystem of Gut microbiome atlas model msp_0280, a genome-scale metabolic model of Sutterella wadsworthensis 2 (metagenomic species pangenome msp_0280). It holds 472 reactions.

1. Raffinose:raffinose alpha-D-galactosyltransferase, EC 2.4.1.166
   2 Melitose <-> Sucrose + 1F-alpha-D-Galactosylraffinose  (cytosol)

2. Triphosphate phosphohydrolase, EC 3.6.1.25, 3.6.1.1
   Phosphate + PPi -> H2O + Triphosphate  (cytosol)

3. ATP:polyphosphate phosphotransferase, EC 2.7.4.1
   ADP + H+ + Triphosphate -> ATP + PPi  (cytosol)

4. adenylate kinase (Inorganic triphosphate), EC 2.7.4.3
   AMP + H+ + Triphosphate <-> ADP + PPi  (cytosol)

5. S-Adenosyl-L-homocysteine aminohydrolase, EC 3.5.4.28
   NH3 + S-Inosyl-L-homocysteine -> H2O + S-Adenosyl-homocysteine + H+  (cytosol)

6. S-Adenosyl-L-methionine:uroporphyrin-III C-methyltransferase, EC 2.1.1.107
   2 S-Adenosyl-L-methionine + 2 H+ + Uroporphyrin III <-> 2 S-Adenosyl-homocysteine + Sirohydrochlorin  (cytosol)

7. uroporphyrinogen methyltransferase, EC 2.1.1.107
   2 S-Adenosyl-L-methionine + UroporphyrinogenIII <-> 2 S-Adenosyl-homocysteine + 4 H+ + Sirohydrochlorin  (cytosol)

8. sirohydrochlorin ferrochelatase
   Fe2+ + Sirohydrochlorin <-> 2 H+ + Siroheme  (cytosol)

9. Biomass_Bacteria
   54.613 H2O + 59.98 ATP + 0.001787 NAD + 4.5e-05 NADH + 0.000335 NADPH + 0.000112 NADP + 0.000168 CoA + 0.01128 NH3 + 0.000223 FAD + 0.000223 Pyridoxal phosphate + 0.000223 S-Adenosyl-L-methionine + 0.000279 Acetyl-CoA + 0.2557 L-Glutamate + 0.000223 Heme + 0.003008 Mn2+ + 0.5953 Glycine + 0.003008 Zn2+ + 0.4991 L-Alanine + 0.2091 GTP + 0.3334 L-Lysine + 0.2342 L-Aspartate + 0.000223 GSH + 0.00376 Sulfate + 0.2874 L-Arginine + 0.1298 CTP + 0.2557 L-Glutamine + 0.2097 L-Serine + 0.000223 TPP + 0.003008 Cu2+ + 0.1493 L-Methionine + 0.1401 UTP + 0.004512 Ca2+ + 0.05523 L-Tryptophan + 0.18 L-Phenylalanine + 0.134 L-Tyrosine + 3.1e-05 Malonyl-CoA + 9.8e-05 Succinyl-CoA + 0.08899 L-Cysteine + 0.000223 Tetrahydrofolate + 0.004512 Cl- + 0.4378 L-Leucine + 0.02481 dATP + 0.03327 Putrescine + 0.0921 L-Histidine + 0.000223 5-10-Methylenetetrahydrofolate + 0.2148 L-Proline + 0.2342 L-Asparagine + 0.003008 Co2+ + 0.4119 L-Valine + 0.2465 L-Threonine + 0.000223 10-Formyltetrahydrofolate + 0.000223 Chorismate + 0.000223 Riboflavin + 0.02561 dGTP + 0.007519 Mg + 0.006744 Spermidine + 0.2823 L-Isoleucine + 0.000223 5-Methyltetrahydrofolate + 0.02561 dCTP + 0.02481 TTP + 0.000223 Siroheme + 5.5e-05 Bactoprenyl diphosphate + 0.006767 Fe2+ + 0.006767 fe3 + 0.001345 two linked disacharide tripeptide murein units (uncrosslinked, middle of chain) + 0.000605 two disacharide linked murein units, tripeptide crosslinked tetrapeptide (A2pm->D-ala) (middle of chain) + 0.005381 two linked disacharide tetrapeptide murein units (uncrosslinked, middle of chain) + 0.005448 two disacharide linked murein units, tetrapeptide corsslinked tetrapeptide (A2pm->D-ala) (middle of chain) + 0.000673 three disacharide linked murein units (tetrapeptide crosslinked tetrapeptide (A2pm->D-ala) & tetrapeptide corsslinked tetrapeptide (A2pm->D-ala)) (middle of chain) -> 59.81 ADP + 58.8062 Phosphate + 0.7498 PPi + 59.81 H+ + Biomass  (cytosol)

10. 2,3-Diaminopropionate ammonia-lyase, EC 4.3.1.15
   H2O + H+ + 2,3-Diaminopropionate -> 2 NH3 + Pyruvate  (cytosol)

11. Cystathionine L-homocysteine-lyase (deaminating), EC 4.4.1.8
   H2O + Cystathionine <-> NH3 + Pyruvate + Homocysteine  (cytosol)

12. rxn05938, EC 1.2.7.1
   CoA + Pyruvate + Oxidizedferredoxin -> CO2 + Acetyl-CoA + H+ + Reducedferredoxin  (cytosol)

13. Acetyl-CoA:maltose O-acetyltransferase, EC 2.3.1.79
   Acetyl-CoA + Maltose -> CoA + Acetyl-maltose  (cytosol)

14. KAS8, EC 2.3.1.41
   14 NADPH + Acetyl-CoA + 20 H+ + 7 Malonyl-CoA -> 6 H2O + 14 NADP + 8 CoA + 7 CO2 + Palmitate  (cytosol)

15. 2-acyl-glycerophospho-ethanolamine acyltransferase (n-C16:0), EC 2.3.1.40
   ATP + H+ + Palmitate + 2-Acyl-sn-glycero-3-phosphoethanolamine (n-C16:0) -> PPi + AMP + phosphatidylethanolamine dihexadecanoyl  (cytosol)

16. Phosphatidylserine decarboxylase (n-C16:0), EC 4.1.1.65
   2 H+ + phosphatidylserine dihexadecanoyl <-> CO2 + phosphatidylethanolamine dihexadecanoyl  (cytosol)

17. 2-acyl-glycerophospho-glycerol acyltransferase (n-C16:0), EC 2.3.1.40
   ATP + H+ + Palmitate + 2-Acyl-sn-glycero-3-phosphoglycerol hexadecanoyl -> PPi + AMP + Phosphatidylglycerol dihexadecanoyl  (cytosol)

18. acyl-[acyl-carrier-protein] synthetase  (n-C16:0), EC 6.2.1.20
   ATP + H+ + Palmitate + ACP <-> PPi + AMP + Palmitoyl-ACP  (cytosol)

19. 3-oxoacyl-[acyl-carrier-protein] synthase (n-C18:0), EC 2.3.1.41
   H+ + Malonyl-acyl-carrierprotein- + Palmitoyl-ACP -> CO2 + ACP + 3-Oxooctadecanoyl-[acyl-carrier protein]  (cytosol)

20. tetradecanoyl-ACP:[acyl-carrier-protein] transferase, EC 2.3.1.1
   CoA + Myristoyl-ACP <-> Myristoyl-CoA + ACP  (cytosol)

21. G3POA_BS, EC 2.3.1.15
   Glycerol-3-phosphate + 0.1 Palmitoyl-CoA + 0.03 strcoa + 0.03 Myristoyl-CoA + 0.07 fa11coa + 0.17 fa12coa + 0.01 fa1coa + 0.2 fa3coa + 0.34 fa4coa + 0.05 fa6coa <-> CoA + 0.01 1ag3p_BS  (cytosol)

22. glycerol-3-phosphate O-acyltransferase, EC 2.3.1.15
   Glycerol-3-phosphate + 0.1 Palmitoyl-CoA + 0.03 strcoa + 0.03 Myristoyl-CoA + 0.07 Iso-C17:0 CoA + 0.17 Anteiso-C17:0 CoA + 0.01 Iso-C14:0 CoA + 0.2 Iso-C15:0 CoA + 0.34 Anteiso-C15:0 CoA + 0.05 Iso-C16:0 CoA <-> CoA + 0.01 1ag3p_BS  (cytosol)

23. myristoyl-glycerol-3-phosphate O-acyltransferase, EC 2.3.1.15
   Glycerol-3-phosphate + Myristoyl-CoA -> CoA + 1-tetradecanoyl-sn-glycerol 3-phosphate  (cytosol)

24. 1-tetradecanoyl-sn-glycerol 3-phosphate O-acyltransferase (n-C14:0), EC 2.3.1.51
   Myristoyl-ACP + 1-tetradecanoyl-sn-glycerol 3-phosphate -> ACP + 1,2-ditetradecanoyl-sn-glycerol 3-phosphate  (cytosol)

25. acyl-[acyl-carrier-protein] synthetase (n-C14:0), EC 6.2.1.20
   ATP + H+ + Myristic acid + ACP <-> PPi + AMP + Myristoyl-ACP  (cytosol)

26. glycerol-3-phosphate acyltransferase (C14:0), EC 2.3.1.15
   Glycerol-3-phosphate + Myristoyl-ACP -> ACP + 1-tetradecanoyl-sn-glycerol 3-phosphate  (cytosol)

27. acyl-[acyl-carrier-protein] synthetase  (n-C14:1), EC 6.2.1.20
   ATP + H+ + ACP + tetradecenoate <-> PPi + AMP + Tetradecenoyl-ACP  (cytosol)

28. 3-oxoacyl-[acyl-carrier-protein] synthase (n-C16:1), EC 2.3.1.41
   H+ + Malonyl-acyl-carrierprotein- + Tetradecenoyl-ACP -> CO2 + ACP + 3-oxo-cis-palm-9-eoyl-[acyl-carrier protein]  (cytosol)

29. acyl-[acyl-carrier-protein] synthetase  (n-C16:1), EC 6.2.1.20
   ATP + H+ + ACP + hexadecenoate <-> PPi + AMP + Hexadecenoyl-ACP  (cytosol)

30. 3-oxoacyl-[acyl-carrier-protein] synthase (n-C18:1), EC 2.3.1.41
   H+ + Malonyl-acyl-carrierprotein- + Hexadecenoyl-ACP -> CO2 + ACP + 3-oxo-cis-vacc-11-enoyl-[acyl-carrier protein]  (cytosol)

31. acyl-[acyl-carrier-protein] synthetase  (n-C18:1), EC 6.2.1.20
   ATP + H+ + ACP + octadecenoate -> PPi + AMP + Octadecenoyl-ACP  (cytosol)

32. 1-octadec-7-enoyl-sn-glycerol 3-phosphate O-acyltransferase (n-C18:1), EC 2.3.1.51
   Octadecenoyl-ACP + 1-octadec-11-enoyl-sn-glycerol 3-phosphate <-> ACP + 1,2-dioctadec-11-enoyl-sn-glycerol 3-phosphate  (cytosol)

33. acyl-[acyl-carrier-protein] synthetase  (n-C12:0), EC 6.2.1.20
   ATP + H+ + ddca + ACP <-> PPi + AMP + Dodecanoyl-ACP  (cytosol)

34. 1-tetradecanoyl-sn-glycerol 3-phosphate O-acyltransferase (n-C12:0), EC 2.3.1.51
   Dodecanoyl-ACP + 1-dodecanoyl-sn-glycerol 3-phosphate -> ACP + 1,2-didodecanoyl-sn-glycerol 3-phosphate  (cytosol)

35. acyl-[acyl-carrier-protein] synthetase  (n-C8:0), EC 6.2.1.20
   ATP + H+ + octanoate + ACP <-> PPi + AMP + Octanoyl-ACP  (cytosol)

36. 1-tetradec-7-enoyl-sn-glycerol 3-phosphate O-acyltransferase (n-C14:1), EC 2.3.1.51
   Tetradecenoyl-ACP + 1-tetradec-7-enoyl-sn-glycerol 3-phosphate <-> ACP + 1,2-ditetradec-7-enoyl-sn-glycerol 3-phosphate  (cytosol)

37. glycerol-3-phosphate acyltransferase (C14:1), EC 2.3.1.15
   Glycerol-3-phosphate + Tetradecenoyl-ACP <-> ACP + 1-tetradec-7-enoyl-sn-glycerol 3-phosphate  (cytosol)

38. glycerol-3-phosphate acyltransferase (C18:1), EC 2.3.1.15
   Glycerol-3-phosphate + Octadecenoyl-ACP <-> ACP + 1-octadec-11-enoyl-sn-glycerol 3-phosphate  (cytosol)

39. b-ketoacyl synthetase (Iso-C13:0), EC 2.3.1.41
   6 NADPH + 9 H+ + 3 Malonyl-acyl-carrierprotein- + Iso-C7:0 ACP <-> 3 H2O + 6 NADP + 3 CO2 + 3 ACP + Iso-C13:0 ACP  (cytosol)

40. b-ketoacyl synthetase (Iso-C14:0), EC 2.3.1.41
   8 NADPH + 12 H+ + 4 Malonyl-acyl-carrierprotein- + Iso-C6:0 ACP <-> 4 H2O + 8 NADP + 4 CO2 + 4 ACP + Iso-C14:0 ACP  (cytosol)

41. b-ketoacyl synthetase (Iso-C15:0), EC 2.3.1.41
   8 NADPH + 12 H+ + 4 Malonyl-acyl-carrierprotein- + Iso-C7:0 ACP <-> 4 H2O + 8 NADP + 4 CO2 + 4 ACP + iso-C15:0 ACP  (cytosol)

42. b-ketoacyl synthetase (C15:0), EC 2.3.1.41
   10 NADPH + 15 H+ + 5 Malonyl-acyl-carrierprotein- + Fatty Acid (n-C5:0 ACP) <-> 5 H2O + 10 NADP + 5 CO2 + 5 ACP + pentadecanoyl-ACP (n-C15:0ACP)  (cytosol)

43. b-ketoacyl synthetase (Iso-C16:0), EC 2.3.1.41
   10 NADPH + 15 H+ + 5 Malonyl-acyl-carrierprotein- + Iso-C6:0 ACP <-> 5 H2O + 10 NADP + 5 CO2 + 5 ACP + Iso-C16:0 ACP  (cytosol)

44. b-ketoacyl synthetase (Iso-C17:0), EC 2.3.1.41
   10 NADPH + 15 H+ + 5 Malonyl-acyl-carrierprotein- + Iso-C7:0 ACP <-> 5 H2O + 10 NADP + 5 CO2 + 5 ACP + Iso-C17:0 ACP  (cytosol)

45. b-ketoacyl synthetase (C17:0), EC 2.3.1.41
   12 NADPH + 18 H+ + 6 Malonyl-acyl-carrierprotein- + Fatty Acid (n-C5:0 ACP) <-> 6 H2O + 12 NADP + 6 CO2 + 6 ACP + heptadecanoyl-ACP (n-C17:0ACP)  (cytosol)

46. CDP-diacylglycerol synthetase (n-C14:1), EC 2.7.7.41
   CTP + 1,2-ditetradec-7-enoyl-sn-glycerol 3-phosphate <-> PPi + CDP-1,2-ditetradec-7-enoylglycerol  (cytosol)

47. Phosphatidylglycerol synthase (n-C14:1), EC 2.7.8.5
   Glycerol-3-phosphate + CDP-1,2-ditetradec-7-enoylglycerol <-> CMP + Phosphatidylglycerophosphate ditetradec-7-enoyl  (cytosol)

48. phosphatidylglycerol phosphate phosphatase (n-C14:1), EC 3.1.3.27
   H2O + Phosphatidylglycerophosphate ditetradec-7-enoyl -> Phosphate + H+ + Phosphatidylglycerol ditetradec-7-enoyl  (cytosol)

49. Phosphatidylserine syntase (n-C14:1), EC 2.7.8.8
   L-Serine + CDP-1,2-ditetradec-7-enoylglycerol -> CMP + H+ + phosphatidylserine ditetradec-7-enoyl  (cytosol)

50. Phosphatidylserine decarboxylase (n-C14:1), EC 4.1.1.65
   2 H+ + phosphatidylserine ditetradec-7-enoyl <-> CO2 + phosphatidylethanolamine ditetradec-7-enoyl  (cytosol)

51. CDP-diacylglycerol synthetase (n-C12:0), EC 2.7.7.41
   CTP + 1,2-didodecanoyl-sn-glycerol 3-phosphate <-> PPi + CDP-1,2-didodecanoylglycerol  (cytosol)

52. Phosphatidylglycerol synthase (n-C12:0), EC 2.7.8.5
   Glycerol-3-phosphate + CDP-1,2-didodecanoylglycerol <-> CMP + Phosphatidylglycerophosphate didodecanoyl  (cytosol)

53. phosphatidylglycerol phosphate phosphatase (n-C14:0), EC 3.1.3.27
   H2O + Phosphatidylglycerophosphate didodecanoyl -> Phosphate + H+ + Phosphatidylglycerol didodecanoyl  (cytosol)

54. Phosphatidylserine syntase (n-C12:0), EC 2.7.8.8
   L-Serine + CDP-1,2-didodecanoylglycerol -> CMP + H+ + phosphatidylserine didodecanoyl  (cytosol)

55. Phosphatidylserine decarboxylase (n-C12:0), EC 4.1.1.65
   2 H+ + phosphatidylserine didodecanoyl <-> CO2 + phosphatidylethanolamine didodecanoyl  (cytosol)

56. glycerol-3-phosphate acyltransferase (C12:0), EC 2.3.1.15
   Glycerol-3-phosphate + Dodecanoyl-ACP -> ACP + 1-dodecanoyl-sn-glycerol 3-phosphate  (cytosol)

57. CDP-diacylglycerol synthetase (n-C18:1), EC 2.7.7.41
   CTP + 1,2-dioctadec-11-enoyl-sn-glycerol 3-phosphate <-> PPi + CDP-1,2-dioctadec-11-enoylglycerol  (cytosol)

58. Phosphatidylglycerol synthase (n-C18:1), EC 2.7.8.5
   Glycerol-3-phosphate + CDP-1,2-dioctadec-11-enoylglycerol <-> CMP + Phosphatidylglycerophosphate dioctadec-11-enoyl  (cytosol)

59. phosphatidylglycerol phosphate phosphatase (n-C18:1), EC 3.1.3.27
   H2O + Phosphatidylglycerophosphate dioctadec-11-enoyl -> Phosphate + H+ + Phosphatidylglycerol dioctadec-11-enoyl  (cytosol)

60. Phosphatidylserine syntase (n-C18:1), EC 2.7.8.8
   L-Serine + CDP-1,2-dioctadec-11-enoylglycerol -> CMP + H+ + phosphatidylserine dioctadec-11-enoyl  (cytosol)

61. Phosphatidylserine decarboxylase (n-C18:1), EC 4.1.1.65
   2 H+ + phosphatidylserine dioctadec-11-enoyl <-> CO2 + phosphatidylethanolamine dioctadec-11-enoyl  (cytosol)

62. 3-oxoacyl-[acyl-carrier-protein] reductase (n-C18:1), EC 1.1.1.100
   NADPH + H+ + 3-oxo-cis-vacc-11-enoyl-[acyl-carrier protein] -> NADP + (R)-3-hydroxy-cis-vacc-11-enoyl-[acyl-carrier protein]  (cytosol)

63. 1-hexadec-7-enoyl-sn-glycerol 3-phosphate O-acyltransferase (n-C16:1), EC 2.3.1.51
   Hexadecenoyl-ACP + 1-hexadec-9-enoyl-sn-glycerol 3-phosphate -> ACP + 1,2-dihexadec-9-enoyl-sn-glycerol 3-phosphate  (cytosol)

64. CDP-diacylglycerol synthetase (n-C16:1), EC 2.7.7.41
   CTP + 1,2-dihexadec-9-enoyl-sn-glycerol 3-phosphate <-> PPi + CDP-1,2-dihexadec-9-enoylglycerol  (cytosol)

65. Phosphatidylglycerol synthase (n-C16:1), EC 2.7.8.5
   Glycerol-3-phosphate + CDP-1,2-dihexadec-9-enoylglycerol <-> CMP + Phosphatidylglycerophosphate dihexadec-9-enoyl  (cytosol)

66. phosphatidylglycerol phosphate phosphatase (n-C16:1), EC 3.1.3.27
   H2O + Phosphatidylglycerophosphate dihexadec-9-enoyl -> Phosphate + H+ + Phosphatidylglycerol dihexadec-9-enoyl  (cytosol)

67. Phosphatidylserine syntase (n-C16:1), EC 2.7.8.8
   L-Serine + CDP-1,2-dihexadec-9-enoylglycerol -> CMP + H+ + phosphatidylserine dihexadec-9-enoyl  (cytosol)

68. Phosphatidylserine decarboxylase (n-C16:1), EC 4.1.1.65
   2 H+ + phosphatidylserine dihexadec-9-enoyl <-> CO2 + phosphatidylethanolamine dihexadec-9enoyl  (cytosol)

69. glycerol-3-phosphate acyltransferase (C16:1), EC 2.3.1.15
   Glycerol-3-phosphate + Hexadecenoyl-ACP -> ACP + 1-hexadec-9-enoyl-sn-glycerol 3-phosphate  (cytosol)

70. 3-oxoacyl-[acyl-carrier-protein] reductase (n-C16:1), EC 1.1.1.100
   NADPH + H+ + 3-oxo-cis-palm-9-eoyl-[acyl-carrier protein] -> NADP + (R)-3-hydroxy-cis-palm-9-eoyl-[acyl-carrier protein]  (cytosol)

71. myristoyl-1-acylglycerol-3-phosphate O-acyltransferase, EC 2.3.1.51
   Myristoyl-CoA + 1-tetradecanoyl-sn-glycerol 3-phosphate -> CoA + 1,2-ditetradecanoyl-sn-glycerol 3-phosphate  (cytosol)

72. CDP-diacylglycerol synthetase (n-C14:0), EC 2.7.7.41
   CTP + 1,2-ditetradecanoyl-sn-glycerol 3-phosphate <-> PPi + CDP-1,2-ditetradecanoylglycerol  (cytosol)

73. Phosphatidylglycerol synthase (n-C14:0), EC 2.7.8.5
   Glycerol-3-phosphate + CDP-1,2-ditetradecanoylglycerol <-> CMP + Phosphatidylglycerophosphate ditetradecanoyl  (cytosol)

74. phosphatidylglycerol phosphate phosphatase (n-C14:0), EC 3.1.3.27
   H2O + Phosphatidylglycerophosphate ditetradecanoyl -> Phosphate + H+ + Phosphatidylglycerol ditetradecanoyl  (cytosol)

75. Phosphatidylserine syntase (n-C14:0), EC 2.7.8.8
   L-Serine + CDP-1,2-ditetradecanoylglycerol -> CMP + H+ + phosphatidylserine ditetradecanoyl  (cytosol)

76. Phosphatidylserine decarboxylase (n-C14:0), EC 4.1.1.65
   2 H+ + phosphatidylserine ditetradecanoyl <-> CO2 + phosphatidylethanolamine ditetradecanoyl  (cytosol)

77. 3-oxoacyl-[acyl-carrier-protein] reductase (n-C18:0), EC 1.1.1.100
   NADPH + H+ + 3-Oxooctadecanoyl-[acyl-carrier protein] -> NADP + R-3-Hydroxyoctadecanoyl-acyl-carrierprotein-  (cytosol)

78. 1-hexadecanoyl-sn-glycerol 3-phosphate O-acyltransferase (n-C16:0), EC 2.3.1.51
   Palmitoyl-ACP + 1-hexadecanoyl-sn-glycerol 3-phosphate -> ACP + 1,2-dihexadecanoyl-sn-glycerol 3-phosphate  (cytosol)

79. CDP-diacylglycerol synthetase (n-C16:0), EC 2.7.7.41
   CTP + 1,2-dihexadecanoyl-sn-glycerol 3-phosphate <-> PPi + CDP-1,2-dihexadecanoylglycerol  (cytosol)

80. Phosphatidylglycerol synthase (n-C16:0), EC 2.7.8.5
   Glycerol-3-phosphate + CDP-1,2-dihexadecanoylglycerol -> CMP + Phosphatidylglycerophosphate dihexadecanoyl  (cytosol)

81. phosphatidylglycerol phosphate phosphatase (n-C16:0), EC 3.1.3.27
   H2O + Phosphatidylglycerophosphate dihexadecanoyl -> Phosphate + H+ + Phosphatidylglycerol dihexadecanoyl  (cytosol)

82. Phosphatidylserine syntase (n-C16:0), EC 2.7.8.8
   L-Serine + CDP-1,2-dihexadecanoylglycerol -> CMP + H+ + phosphatidylserine dihexadecanoyl  (cytosol)

83. glycerol-3-phosphate acyltransferase (C16:0), EC 2.3.1.15
   Glycerol-3-phosphate + Palmitoyl-ACP -> ACP + 1-hexadecanoyl-sn-glycerol 3-phosphate  (cytosol)

84. palmitoyl-1-acylglycerol-3-phosphate O-acyltransferase, EC 2.3.1.51
   Palmitoyl-CoA + 1-hexadecanoyl-sn-glycerol 3-phosphate -> CoA + 1,2-dihexadecanoyl-sn-glycerol 3-phosphate  (cytosol)

85. b-ketoacyl synthetase (n-C14:0), EC 2.3.1.41
   12 NADPH + Acetyl-CoA + 17 H+ + 6 Malonyl-CoA -> 5 H2O + 12 NADP + 7 CoA + 6 CO2 + Myristic acid  (cytosol)

86. 2-acyl-glycerophospho-ethanolamine acyltransferase (n-C14:0), EC 2.3.1.40
   ATP + H+ + Myristic acid + 2-Acyl-sn-glycero-3-phosphoethanolamine tetradecanoyl -> PPi + AMP + phosphatidylethanolamine ditetradecanoyl  (cytosol)

87. 2-acyl-glycerophospho-glycerol acyltransferase (n-C14:0), EC 2.3.1.40
   ATP + H+ + Myristic acid + 2-Acyl-sn-glycero-3-phosphoglycerol tetradecanoyl -> PPi + AMP + Phosphatidylglycerol ditetradecanoyl  (cytosol)

88. Acyl-CoA:beta-D-galactoside 6-acetyltransferase, EC 2.3.1.18
   Acetyl-CoA + beta-D-Galactoside -> CoA + 6-Acetyl-beta-D-galactoside  (cytosol)

89. Acetyl-CoA:carbon-dioxide ligase (ADP-forming), EC 6.4.1.2
   Acetyl-CoA + Carboxybiotin-carboxyl-carrier protein -> Malonyl-CoA + Holo-[carboxylase]  (cytosol)

90. KAS1, EC 2.3.1.41
   10 NADPH + 14 H+ + 5 Malonyl-CoA + Isobutyryl-CoA -> 4 H2O + 10 NADP + 6 CoA + 5 CO2 + fa1  (cytosol)

91. FACOAL140(ISO), EC 6.2.1.3
   ATP + CoA + H+ + fa1 -> PPi + AMP + fa1coa  (cytosol)

92. isotetradecanoyl-glycerol-3-phosphate O-acyltransferase, EC 2.3.1.15
   Glycerol-3-phosphate + fa1coa -> CoA + 1-isotetradecanoyl-sn-glycerol 3-phosphate  (cytosol)

93. isotetradecanoyl-1-acylglycerol-3-phosphate O-acyltransferase, EC 2.3.1.51
   fa1coa + 1-isotetradecanoyl-sn-glycerol 3-phosphate -> CoA + 1,2-diisotetradecanoyl-sn-glycerol 3-phosphate  (cytosol)

94. isotetradecanoyl-phosphatidate cytidylyltransferase, EC 2.7.7.41
   CTP + 1,2-diisotetradecanoyl-sn-glycerol 3-phosphate <-> PPi + CDP-1,2-diisotetradecanoylglycerol  (cytosol)

95. isotetradecanoyl-CDPdiacylglycerol-serine O-phosphatidyltransferase, EC 2.7.8.8
   L-Serine + CDP-1,2-diisotetradecanoylglycerol -> CMP + H+ + Diisotetradecanoylphosphatidylserine  (cytosol)

96. isotetradecanoyl-CDPdiacylglycerol:sn-glycerol-3-phosphate 3-phosphatidyltransferase, EC 2.7.8.5
   Glycerol-3-phosphate + CDP-1,2-diisotetradecanoylglycerol -> CMP + Diisotetradecanoylphosphatidylglycerophosphate  (cytosol)

97. isotetradecanoyl-Phosphatidylglycerophosphate phosphohydrolase, EC 3.1.3.27
   H2O + Diisotetradecanoylphosphatidylglycerophosphate -> Phosphate + H+ + Diisotetradecanoylphosphatidylglycerol  (cytosol)

98. fatty-acid--CoA ligase (Iso-C14:0), EC 6.2.1.3
   ATP + CoA + H+ + fa1 -> PPi + AMP + Iso-C14:0 CoA  (cytosol)

99. KAS11, EC 2.3.1.41
   12 NADPH + 17 H+ + 6 Malonyl-CoA + Isovaleryl-CoA -> 5 H2O + 12 NADP + 7 CoA + 6 CO2 + fa11  (cytosol)

100. FACOAL170(ISO), EC 6.2.1.3
   ATP + CoA + H+ + fa11 -> PPi + AMP + fa11coa  (cytosol)

101. isoheptadecanoyl-glycerol-3-phosphate O-acyltransferase, EC 2.3.1.15
   Glycerol-3-phosphate + fa11coa -> CoA + 1-isoheptadecanoyl-sn-glycerol 3-phosphate  (cytosol)

102. isoheptadecanoyl-1-acylglycerol-3-phosphate O-acyltransferase, EC 2.3.1.51
   fa11coa + 1-isoheptadecanoyl-sn-glycerol 3-phosphate -> CoA + 1,2-diisoheptadecanoyl-sn-glycerol 3-phosphate  (cytosol)

103. isoheptadecanoyl-phosphatidate cytidylyltransferase, EC 2.7.7.41
   CTP + 1,2-diisoheptadecanoyl-sn-glycerol 3-phosphate <-> PPi + CDP-1,2-diisoheptadecanoylglycerol  (cytosol)

104. isoheptadecanoyl-CDPdiacylglycerol-serine O-phosphatidyltransferase, EC 2.7.8.8
   L-Serine + CDP-1,2-diisoheptadecanoylglycerol -> CMP + H+ + Diisoheptadecanoylphosphatidylserine  (cytosol)

105. isoheptadecanoyl-CDPdiacylglycerol:sn-glycerol-3-phosphate 3-phosphatidyltransferase, EC 2.7.8.5
   Glycerol-3-phosphate + CDP-1,2-diisoheptadecanoylglycerol -> CMP + Diisoheptadecanoylphosphatidylglycerophosphate  (cytosol)

106. isoheptadecanoyl-Phosphatidylglycerophosphate phosphohydrolase, EC 3.1.3.27
   H2O + Diisoheptadecanoylphosphatidylglycerophosphate -> Phosphate + H+ + Diisoheptadecanoylphosphatidylglycerol  (cytosol)

107. fatty-acid--CoA ligase (Iso-C17:0), EC 6.2.1.3
   ATP + CoA + H+ + fa11 -> PPi + AMP + Iso-C17:0 CoA  (cytosol)

108. KAS12, EC 2.3.1.41
   12 NADPH + 17 H+ + 6 Malonyl-CoA + 2-Methylbutyryl-CoA -> 5 H2O + 12 NADP + 7 CoA + 6 CO2 + fa12  (cytosol)

109. FACOAL170(anteiso), EC 6.2.1.3
   ATP + CoA + H+ + fa12 -> PPi + AMP + fa12coa  (cytosol)

110. anteisoheptadecanoyl-glycerol-3-phosphate O-acyltransferase, EC 2.3.1.15
   Glycerol-3-phosphate + fa12coa -> CoA + 1-anteisoheptadecanoyl-sn-glycerol 3-phosphate  (cytosol)

111. anteisoheptadecanoyl-1-acylglycerol-3-phosphate O-acyltransferase, EC 2.3.1.51
   fa12coa + 1-anteisoheptadecanoyl-sn-glycerol 3-phosphate -> CoA + 1,2-dianteisoheptadecanoyl-sn-glycerol 3-phosphate  (cytosol)

112. anteisoheptadecanoyl-phosphatidate cytidylyltransferase, EC 2.7.7.41
   CTP + 1,2-dianteisoheptadecanoyl-sn-glycerol 3-phosphate <-> PPi + CDP-1,2-dianteisoheptadecanoylglycerol  (cytosol)

113. anteisoheptadecanoyl-CDPdiacylglycerol-serine O-phosphatidyltransferase, EC 2.7.8.8
   L-Serine + CDP-1,2-dianteisoheptadecanoylglycerol -> CMP + H+ + Dianteisoheptadecanoylphosphatidylserine  (cytosol)

114. anteisoheptadecanoyl-CDPdiacylglycerol:sn-glycerol-3-phosphate 3-phosphatidyltransferase, EC 2.7.8.5
   Glycerol-3-phosphate + CDP-1,2-dianteisoheptadecanoylglycerol -> CMP + Dianteisoheptadecanoylphosphatidylglycerophosphate  (cytosol)

115. anteisoheptadecanoyl-Phosphatidylglycerophosphate phosphohydrolase, EC 3.1.3.27
   H2O + Dianteisoheptadecanoylphosphatidylglycerophosphate -> Phosphate + H+ + Dianteisoheptadecanoylphosphatidylglycerol  (cytosol)

116. fatty-acid--CoA ligase (anteiso-C17:0), EC 6.2.1.3
   ATP + CoA + H+ + fa12 -> PPi + AMP + Anteiso-C17:0 CoA  (cytosol)

117. KAS3, EC 2.3.1.41
   10 NADPH + 14 H+ + 5 Malonyl-CoA + Isovaleryl-CoA -> 4 H2O + 10 NADP + 6 CoA + 5 CO2 + fa3  (cytosol)

118. FACOAL150(ISO), EC 6.2.1.3
   ATP + CoA + H+ + fa3 -> PPi + AMP + fa3coa  (cytosol)

119. isopentadecanoyl-glycerol-3-phosphate O-acyltransferase, EC 2.3.1.15
   Glycerol-3-phosphate + fa3coa -> CoA + 1-isopentadecanoyl-sn-glycerol 3-phosphate  (cytosol)

120. isopentadecanoyl-1-acylglycerol-3-phosphate O-acyltransferase, EC 2.3.1.51
   fa3coa + 1-isopentadecanoyl-sn-glycerol 3-phosphate -> CoA + 1,2-diisopentadecanoyl-sn-glycerol 3-phosphate  (cytosol)

121. isopentadecanoyl-phosphatidate cytidylyltransferase, EC 2.7.7.41
   CTP + 1,2-diisopentadecanoyl-sn-glycerol 3-phosphate <-> PPi + CDP-1,2-diisopentadecanoylglycerol  (cytosol)

122. isopentadecanoyl-CDPdiacylglycerol-serine O-phosphatidyltransferase, EC 2.7.8.8
   L-Serine + CDP-1,2-diisopentadecanoylglycerol -> CMP + H+ + Diisopentadecanoylphosphatidylserine  (cytosol)

123. isopentadecanoyl-CDPdiacylglycerol:sn-glycerol-3-phosphate 3-phosphatidyltransferase, EC 2.7.8.5
   Glycerol-3-phosphate + CDP-1,2-diisopentadecanoylglycerol -> CMP + Diisopentadecanoylphosphatidylglycerophosphate  (cytosol)

124. isopentadecanoyl-Phosphatidylglycerophosphate phosphohydrolase, EC 3.1.3.27
   H2O + Diisopentadecanoylphosphatidylglycerophosphate -> Phosphate + H+ + Diisopentadecanoylphosphatidylglycerol  (cytosol)

125. fatty-acid--CoA ligase (Iso-C15:0), EC 6.2.1.3
   ATP + CoA + H+ + fa3 -> PPi + AMP + Iso-C15:0 CoA  (cytosol)

126. KAS4, EC 2.3.1.41
   10 NADPH + 14 H+ + 5 Malonyl-CoA + 2-Methylbutyryl-CoA -> 4 H2O + 10 NADP + 6 CoA + 5 CO2 + fa4  (cytosol)

127. FACOAL150(anteiso), EC 6.2.1.3
   ATP + CoA + H+ + fa4 -> PPi + AMP + fa4coa  (cytosol)

128. anteisopentadecanoyl-glycerol-3-phosphate O-acyltransferase, EC 2.3.1.15
   Glycerol-3-phosphate + fa4coa -> CoA + 1-anteisopentadecanoyl-sn-glycerol 3-phosphate  (cytosol)

129. anteisopentadecanoyl-1-acylglycerol-3-phosphate O-acyltransferase, EC 2.3.1.51
   fa4coa + 1-anteisopentadecanoyl-sn-glycerol 3-phosphate -> CoA + 1,2-dianteisopentadecanoyl-sn-glycerol 3-phosphate  (cytosol)

130. anteisopentadecanoyl-phosphatidate cytidylyltransferase, EC 2.7.7.41
   CTP + 1,2-dianteisopentadecanoyl-sn-glycerol 3-phosphate <-> PPi + CDP-1,2-dianteisopentadecanoylglycerol  (cytosol)

131. anteisopentadecanoyl-CDPdiacylglycerol-serine O-phosphatidyltransferase, EC 2.7.8.8
   L-Serine + CDP-1,2-dianteisopentadecanoylglycerol -> CMP + H+ + Dianteisopentadecanoylphosphatidylserine  (cytosol)

132. anteisopentadecanoyl-CDPdiacylglycerol:sn-glycerol-3-phosphate 3-phosphatidyltransferase, EC 2.7.8.5
   Glycerol-3-phosphate + CDP-1,2-dianteisopentadecanoylglycerol -> CMP + Dianteisopentadecanoylphosphatidylglycerophosphate  (cytosol)

133. anteisopentadecanoyl-Phosphatidylglycerophosphate phosphohydrolase, EC 3.1.3.27
   H2O + Dianteisopentadecanoylphosphatidylglycerophosphate -> Phosphate + H+ + Dianteisopentadecanoylphosphatidylglycerol  (cytosol)

134. fatty-acid--CoA ligase (anteiso-C15:0), EC 6.2.1.3
   ATP + CoA + H+ + fa4 -> PPi + AMP + Anteiso-C15:0 CoA  (cytosol)

135. KAS6, EC 2.3.1.41
   12 NADPH + 17 H+ + 6 Malonyl-CoA + Isobutyryl-CoA -> 5 H2O + 12 NADP + 7 CoA + 6 CO2 + fa6  (cytosol)

136. FACOAL160(ISO), EC 6.2.1.3
   ATP + CoA + H+ + fa6 -> PPi + AMP + fa6coa  (cytosol)

137. isohexadecanoyl-glycerol-3-phosphate O-acyltransferase, EC 2.3.1.15
   Glycerol-3-phosphate + fa6coa -> CoA + 1-isohexadecanoyl-sn-glycerol 3-phosphate  (cytosol)

138. isohexadecanoyl-1-acylglycerol-3-phosphate O-acyltransferase, EC 2.3.1.51
   fa6coa + 1-isohexadecanoyl-sn-glycerol 3-phosphate -> CoA + 1,2-diisohexadecanoyl-sn-glycerol 3-phosphate  (cytosol)

139. isohexadecanoyl-phosphatidate cytidylyltransferase, EC 2.7.7.41
   CTP + 1,2-diisohexadecanoyl-sn-glycerol 3-phosphate <-> PPi + CDP-1,2-diisohexadecanoylglycerol  (cytosol)

140. isohexadecanoyl-CDPdiacylglycerol-serine O-phosphatidyltransferase, EC 2.7.8.8
   L-Serine + CDP-1,2-diisohexadecanoylglycerol -> CMP + H+ + Diisohexadecanoylphosphatidylserine  (cytosol)

141. isohexadecanoyl-CDPdiacylglycerol:sn-glycerol-3-phosphate 3-phosphatidyltransferase, EC 2.7.8.5
   Glycerol-3-phosphate + CDP-1,2-diisohexadecanoylglycerol -> CMP + Diisohexadecanoylphosphatidylglycerophosphate  (cytosol)

142. isohexadecanoyl-Phosphatidylglycerophosphate phosphohydrolase, EC 3.1.3.27
   H2O + Diisohexadecanoylphosphatidylglycerophosphate -> Phosphate + H+ + Diisohexadecanoylphosphatidylglycerol  (cytosol)

143. fatty-acid--CoA ligase (Iso-C16:0), EC 6.2.1.3
   ATP + CoA + H+ + fa6 -> PPi + AMP + Iso-C16:0 CoA  (cytosol)

144. b-ketoacyl synthetase (Anteiso-C17:1), EC 2.3.1.41
   11 NADPH + 16 H+ + 6 Malonyl-CoA + 2-Methylbutyryl-CoA <-> 5 H2O + 11 NADP + 7 CoA + 6 CO2 + Fatty acid (Anteiso-C17:1)  (cytosol)

145. fatty-acid--CoA ligase (anteiso-C17:1), EC 6.2.1.3
   ATP + CoA + Fatty acid (Anteiso-C17:1) -> PPi + AMP + Anteiso-C17:1 CoA  (cytosol)

146. b-ketoacyl synthetase (n-C18:0), EC 2.3.1.41
   16 NADPH + Acetyl-CoA + 23 H+ + 8 Malonyl-CoA -> 7 H2O + 16 NADP + 9 CoA + 8 CO2 + ocdca  (cytosol)

147. 2-acyl-glycerophospho-ethanolamine acyltransferase (n-C18:0), EC 2.3.1.40
   ATP + H+ + ocdca + 2-Acyl-sn-glycero-3-phosphoethanolamine (n-C18:0) -> PPi + AMP + phosphatidylethanolamine dioctadecanoyl  (cytosol)